Geraniol degradation in Streptococcus agalactiae MRI Z1 200
Subsystem of AGORA2 Streptococcus agalactiae MRI Z1 200, a genome-scale metabolic model of Streptococcus agalactiae MRI Z1 200, version 2.01. It holds 3 reactions and 5 genes.

reaction | equation | compartment | EC | gene rule | PMID
GRNLOR: geranial:NAD+ oxidoreductase | Water + Nicotinamide adenine dinucleotide + trans-Citral ⇌ Geranic acid + 2 proton + Nicotinamide adenine dinucleotide - reduced | cytosol | - | SAG0113_RS0104635 or WP_000542452.1 | -
HMHOR: 3-hydroxy-5-methylhex-4-enoyl-CoA:NAD+ oxidoreductase | 3-Hydroxy-5-methylhex-4-enoyl-CoA + Nicotinamide adenine dinucleotide ⇌ 5-Methyl-3-oxo-4-hexenoyl-CoA + proton + Nicotinamide adenine dinucleotide - reduced | cytosol | - | SAG0113_RS0108905 | -
HMPGCOAAL: 3-hydroxy-3-(4-methylpent-3-en-1-yl)glutaryl-CoA acetate-lyase | 3-Hydroxy-3-(4-methylpent-3-en-1-yl)glutaryl-CoA ⇌ 7-Methyl-3-oxo-6-octenoyl-CoA + Acetate | cytosol | - | SAG0113_RS0102205 or WP_000654093.1 | -

Genes: SAG0113_RS0104635, WP_000542452.1, SAG0113_RS0108905, SAG0113_RS0102205, WP_000654093.1